Glycerolipid metabolism in Porphyromonas gingivalis (strain ATCC 33277 / DSM 20709 / JCM 12257)
Subsystem of Path2Models BMID000000141833, a genome-scale metabolic model of Porphyromonas gingivalis (strain ATCC 33277 / DSM 20709 / JCM 12257). It holds 5 reactions and 5 genes.
The model assigns no subsystems; reactions are grouped by the KEGG pathway of their KEGG reaction, so a group may be only a fragment of its pathway. Arrows are two-way because the pipeline did not curate directions.

1. ATP:(R)-glycerate 3-phosphotransferase (MNXR2756_i), EC 2.7.1.31
   H(+) + 3-phospho-D-glycerate + ADP <-> D-glycerate + ATP  (intracellular)
   Genes: PGN_RS08505 or MetaCyc_GC9J_1846_MONOMER
   KEGG R01514

2. acyl-CoA:1-acyl-sn-glycerol-3-phosphate 2-O-acyltransferase (MNXR7806_i), EC 2.3.1.51
   a 1,2-diacylglycerol-3-phosphate + CoA <-> 1-acyl-sn-glycerol 3-phosphate + acyl-CoA  (intracellular)
   Genes: PGN_RS06600 or MetaCyc_GC9J_1424_MONOMER
   KEGG R02241

3. acyl-CoA:sn-glycerol-3-phosphate 1-O-acyltransferase (MNXR6027_i), EC 2.3.1.15
   CoA + 1-acyl-sn-glycerol 3-phosphate <-> acyl-CoA + sn-glycerol 3-phosphate(2-)  (intracellular)
   KEGG R00851

4. ATP:glycerol 3-phosphotransferase (MNXR2771_i), EC 2.7.1.30
   H(+) + sn-glycerol 3-phosphate(2-) + ADP <-> ATP + alditol  (intracellular)
   KEGG R00847

5. Digalactosyl-diacylglycerol galactohydrolase (MNXR36039_i), EC 3.2.1.22
   3-[alpha-D-galactosyl-(1->6)-beta-D-galactosyl]-1,2-diacyl-sn-glycerol + H2O <-> D-galactopyranose + 1,2-diacyl-3-beta-D-galactosyl-sn-glycerol  (intracellular)
   Genes: PGN_RS09620
   KEGG R04470